Streptomycin biosynthesis in an organism or community that the file does not name
Subsystem of allOutput (diCenzo-GC/S_meliloti_pSymA_swapping), a genome-scale metabolic model of an organism or community that the file does not name. It holds 7 reactions and 15 genes.
The model file names no subsystems; reactions are grouped by the subsystem or pathway that their identifiers have in BiGG, VMH, KEGG or MetaCyc, so a group may be only a fragment of its pathway.

- D-Glucose + ATP <-> ADP + D-glucose-6-phosphate in the cytosol. ATP:D-glucose 6-phosphotransferase (EC 2.7.1.1, 2.7.1.2), encoded by Annotated_BL225C.CDS.10403.
- H2O + Inositol 3-phosphate -> H+ + Phosphate + L-Inositol in the cytosol. 1D-myo-Inositol 3-phosphate phosphahydrolase (EC 3.1.3.25), encoded by Annotated_BL225C.CDS.9742 or Annotated_BL225C.CDS.13023 or Annotated_BL225C.CDS.13215 or Annotated_BL225C.CDS.6572.
- NAD + L-Inositol <-> NADH + H+ + 2-Inosose in the cytosol. myo-Inositol:NAD+ 2-oxidoreductase (EC 1.1.1.18), encoded by Annotated_BL225C.CDS.12208.
- TTP + Glucose-1-phosphate <-> PPi + dTDPglucose in the cytosol. dTTP:alpha-D-glucose-1-phosphate thymidylyltransferase (EC 2.7.7.24), encoded by Annotated_BL225C.CDS.12494.
- dTDPglucose -> H2O + dTDP-4-oxo-6-deoxy-D-glucose in the cytosol. dTDPglucose 4,6-hydro-lyase (EC 4.2.1.46), encoded by Annotated_BL225C.CDS.12492 or Annotated_BL225C.CDS.13142 or Annotated_BL225C.CDS.12747 or Annotated_BL225C.CDS.13677 or Annotated_BL225C.CDS.12933.
- dTDP-4-oxo-6-deoxy-D-glucose <-> dTDP-4-oxo-L-rhamnose in the cytosol. dTDP-4-dehydro-6-deoxy-D-glucose 3,5-epimerase (EC 5.1.3.13), encoded by Annotated_BL225C.CDS.12493 or Annotated_BL225C.CDS.13675.
- NADP + dTDP-rhamnose <-> NADPH + H+ + dTDP-4-oxo-L-rhamnose in the cytosol. dTDP-6-deoxy-L-mannose:NADP+ 4-oxidoreductase (EC 1.1.1.133), encoded by Annotated_BL225C.CDS.12491.